azospira_genomic (mishakula-group/community_sampling): staphylopine biosynthesis
Organism: an organism or community that the file does not name
4 reactions and 1 gene.
The model file names no subsystems; reactions are grouped by the subsystem or pathway that their identifiers have in BiGG, VMH, KEGG or MetaCyc, so a group may be only a fragment of its pathway.

1. glutamine racemase, EC 5.1.1.10, 5.1.1.1
   L-Glutamine0 [oryzae_c] + 0.01 oryzae_rxn00417_oryzae_c0_oryzae_c upper bound [fraction_reaction] <=> D-Glutamine0 [oryzae_c] + 0.01 oryzae_rxn00417_oryzae_c0_oryzae_c lower bound [fraction_reaction]
   Genes: oryzae_NC_016616_1_2562361_2563425

2. serine racemase, EC 5.1.1.10, 5.1.1.1
   L-Serine0 [oryzae_c] + 0.01 oryzae_SERR_oryzae_c upper bound [fraction_reaction] <=> D-Serine0 [oryzae_c] + 0.01 oryzae_SERR_oryzae_c lower bound [fraction_reaction]
   Genes: oryzae_NC_016616_1_2562361_2563425

3. 2-Amino-3-mercaptopropionic acid racemase, EC 5.1.1.10, 5.1.1.1
   L-Cysteine0 [oryzae_c] + 0.01 oryzae_rxn00652_oryzae_c0_oryzae_c upper bound [fraction_reaction] <=> D-Cysteine0 [oryzae_c] + 0.01 oryzae_rxn00652_oryzae_c0_oryzae_c lower bound [fraction_reaction]
   Genes: oryzae_NC_016616_1_2562361_2563425

4. amino-acid racemase, EC 5.1.1.10, 5.1.1.1
   L-Amino acid0 [oryzae_c] + 0.01 oryzae_rxn05955_oryzae_c0_oryzae_c upper bound [fraction_reaction] <=> D-Amino acid0 [oryzae_c] + 0.01 oryzae_rxn05955_oryzae_c0_oryzae_c lower bound [fraction_reaction]
   Genes: oryzae_NC_016616_1_2562361_2563425